AGORA2 Streptococcus agalactiae MRI Z1 204: Purine catabolism
Organism: Streptococcus agalactiae MRI Z1 204
14 reactions and 16 genes.

- 5-amino-1-(5-phospho-D-ribosyl)imidazole-4-carboxylate + proton → 5-amino-1-(5-phospho-D-ribosyl)imidazole + Carbon dioxide in the cytosol. 5aizc decarboxylase (EC 4.1.1.21), encoded by (SAG0117_RS0103050 and SAG0117_RS0103055) or SAG0117_RS0103055 or SAG0117_RS0103050.
- 5-Hydroxyisourate + Water ⇌ 5-Hydroxy-2-oxo-4-ureido-2,5-dihydro-1H-imidazole-5-carboxylate + proton in the cytosol. 5-Hydroxyisourate amidohydrolase, encoded by SAG0117_RS0103640 or WP_017771258.1.
- Adenosine + Water + proton → Inosine + Ammonium in the cytosol. Adenosine Deaminase (EC 3.5.4.4), encoded by SAG0117_RS0105975 or WP_000189639.1.
- Inosine + hydrogenphosphate ⇌ Hypoxanthine + alpha-D-Ribose 1-phosphate in the cytosol. Purine-Nucleoside Phosphorylase (Inosine) (EC 2.4.2.1, 2.4.2.15), encoded by (SAG0117_RS0101515 or SAG0117_RS0101505) or (WP_017771248.1 or WP_000173383.1).
- Deoxyinosine + hydrogenphosphate ⇌ 2-Deoxy-D-ribose 1-phosphate + Hypoxanthine in the cytosol. Purine-Nucleoside Phosphorylase (Deoxyinosine) (EC 2.4.2.1, 2.4.2.4), encoded by (SAG0117_RS0101515 or SAG0117_RS0101505) or (WP_000173383.1 or WP_017771248.1).
- 2-deoxyadenosine + hydrogenphosphate ⇌ 2-Deoxy-D-ribose 1-phosphate + Adenine in the cytosol. Purine-Nucleoside Phosphorylase (Deoxyadenosine) (EC 2.4.2.1), encoded by (SAG0117_RS0101515 or SAG0117_RS0101505) or (WP_017771248.1 or WP_000173383.1).
- Deoxyguanosine + hydrogenphosphate ⇌ 2-Deoxy-D-ribose 1-phosphate + Guanine in the cytosol. Purine-Nucleoside Phosphorylase (Deoxyguanosine) (EC 2.4.2.1, 2.4.2.4), encoded by (SAG0117_RS0101505 or SAG0117_RS0101515) or (WP_017771248.1 or WP_000173383.1).
- Guanine + Water + proton → Ammonium + Xanthine in the cytosol. Guanine Deaminase (EC 3.5.4.3), encoded by SAG0117_RS0105975 or WP_000189639.1.
- Water + Xanthine ⇌ 5-Ureido-4-imidazole carboxylate + proton in the cytosol. Xanthine hydrolysis, encoded by SAG0117_RS0109560.
- 5-Phospho-alpha-D-ribose 1-diphosphate + Xanthine → Diphosphate + Xanthosine 5-phosphate in the cytosol. xanthine phosphoribosyltransferase (EC 2.4.2.22, 2.4.2.8), encoded by (SAG0117_RS0106965 or hpt) or (QOR44_RS05425 or SAG0117_RS0103455).
- Guanosine + hydrogenphosphate ⇌ Guanine + alpha-D-Ribose 1-phosphate in the cytosol. Purine-Nucleoside Phosphorylase (Guanosine) (EC 2.4.2.1, 2.4.2.15), encoded by (SAG0117_RS0101515 or SAG0117_RS0101505) or (WP_017771248.1 or WP_000173383.1).
- Nebularine + hydrogenphosphate ⇌ Purine + alpha-D-Ribose 1-phosphate in the cytosol. Purine nucleoside:orthophosphate ribosyltransferase, encoded by WP_000173383.1 or WP_017771248.1.
- N-Formimidoylglycine ⇌ 4-Imidazolone + Water + proton in the cytosol. N-Formiminoglycine hydroxylase, encoded by SAG0117_RS0109560.
- Water + IMP → Inosine + hydrogenphosphate in the cytosol. 5-Nucleotidase (IMP) (EC 3.1.3.5, 3.1.3.99), encoded by SAG0117_RS0100760.

Genes: SAG0117_RS0103050, SAG0117_RS0103055, SAG0117_RS0103640, WP_017771258.1, SAG0117_RS0105975, WP_000189639.1, SAG0117_RS0109560, SAG0117_RS0100760, WP_000173383.1, WP_017771248.1, SAG0117_RS0101515, SAG0117_RS0101505, SAG0117_RS0106965, hpt, QOR44_RS05425, SAG0117_RS0103455